One subsystem of AGORA2 Enterococcus faecalis WH257, a genome-scale metabolic model of Enterococcus faecalis WH257, version 2.01: 175 reactions and 188 genes (part 1 of 2).

reaction | equation | compartment | EC | gene rule | PMID
1,5-Diaminopentane (cadaverine) export | 1,5-Diaminopentane [cytosol] → 1,5-Diaminopentane [extracellular space] | several | - | - | -
2-Oxobutanoate transport via proton symport, reversible | 2-Oxobutanoate [extracellular space] + proton [extracellular space] ⇌ 2-Oxobutanoate [cytosol] + proton [cytosol] | several | - | - | -
4-aminobenzoic acid transport via proton symport | 4-Aminobenzoate [extracellular space] + proton [extracellular space] → 4-Aminobenzoate [cytosol] + proton [cytosol] | several | - | - | -
5-Fluorouracil transport via Faciliated Diffusion | 5-Fluorouracil [extracellular space] ⇌ 5-Fluorouracil [cytosol] | several | - | - | -
Acetaldehyde Reversible Transport | Acetaldehyde [extracellular space] ⇌ Acetaldehyde [cytosol] | several | - | - | -
N-acetylglucosamine transport via proton symport irreversible | N-acetyl-D-glucosamine [extracellular space] + proton [extracellular space] → N-acetyl-D-glucosamine [cytosol] + proton [cytosol] | several | - | - | -
N-Acetyl-D-glucosamine transport via PEP:Pyr PTS | N-acetyl-D-glucosamine [extracellular space] + Phosphoenolpyruvate [cytosol] → N-acetyl-D-glucosamine 6-phosphate(2-) [cytosol] + Pyruvate [cytosol] | several | 2.7.1.69 | UCU_RS05630 and unknown gene and UCU_RS09715 and UCU_RS09715 | -
Transport of Pyruvate Reversible via Proton Symport | proton [extracellular space] + Pyruvate [extracellular space] ⇌ proton [cytosol] + Pyruvate [cytosol] | several | - | - | -
R acetoin diffusion | (R)-Acetoin [extracellular space] ⇌ (R)-Acetoin [cytosol] | several | - | - | -
acetate transporter | Acetate [extracellular space] ⇌ Acetate [cytosol] | several | - | - | -
adenine transport in via proton symport | Adenine [extracellular space] + proton [extracellular space] → Adenine [cytosol] + proton [cytosol] | several | - | - | -
Adenosine Transport Cnt3 | Adenosine [extracellular space] + proton [extracellular space] ⇌ Adenosine [cytosol] + proton [cytosol] | several | - | - | -
Adenosylcobalamin transport via ABC system | Adenosylcobalamin [extracellular space] + ATP [cytosol] + Water [cytosol] → Adenosylcobalamin [cytosol] + ADP [cytosol] + proton [cytosol] + hydrogenphosphate [cytosol] | several | - | 1158628.3.1474_54.peg or 1158628.3.1475_56.peg or 1158628.3.1476_55.peg | -
L-alanyl-L-aspartate transport via ABC system | L-alanyl-L-aspartate [extracellular space] + ATP [cytosol] + Water [cytosol] → ADP [cytosol] + L-alanyl-L-aspartate [cytosol] + proton [cytosol] + hydrogenphosphate [cytosol] | several | - | (UCU_RS17270 or UCU_RS06545) or (UCU_RS06535 or UCU_RS17260) or (UCU_RS06540 or UCU_RS17275) or (UCU_RS19040 or UCU_RS07350 or UCU_RS19225 or UCU_RS11060 or UCU_RS06115 or UCU_RS17255 or UCU_RS09705 or UCU_RS06520 or UCU_RS14850 or UCU_RS17170 or UCU_RS18795) | -
L-alanyl-L-glutamine transport via ABC system | L-alanyl-L-glutamine [extracellular space] + ATP [cytosol] + Water [cytosol] → ADP [cytosol] + L-alanyl-L-glutamine [cytosol] + proton [cytosol] + hydrogenphosphate [cytosol] | several | - | (UCU_RS06545 or UCU_RS17270) or (UCU_RS06535 or UCU_RS17260) or (UCU_RS17275 or UCU_RS06540) or (UCU_RS19225 or UCU_RS19040 or UCU_RS07350 or UCU_RS06115 or UCU_RS11060 or UCU_RS09705 or UCU_RS17255 or UCU_RS06520 or UCU_RS14850 or UCU_RS18795 or UCU_RS17170) | -
L-alanyl-L-glutamate transport via ABC system | L-alanyl-L-glutamate [extracellular space] + ATP [cytosol] + Water [cytosol] → ADP [cytosol] + L-alanyl-L-glutamate [cytosol] + proton [cytosol] + hydrogenphosphate [cytosol] | several | - | (UCU_RS06545 or UCU_RS17270) or (UCU_RS17260 or UCU_RS06535) or (UCU_RS17275 or UCU_RS06540) or (UCU_RS17170 or UCU_RS18795 or UCU_RS06520 or UCU_RS14850 or UCU_RS11060 or UCU_RS06115 or UCU_RS17255 or UCU_RS09705 or UCU_RS19040 or UCU_RS07350 or UCU_RS19225) | -
L-alanylglycine transport via ABC system | L-alanylglycine [extracellular space] + ATP [cytosol] + Water [cytosol] → ADP [cytosol] + L-alanylglycine [cytosol] + proton [cytosol] + hydrogenphosphate [cytosol] | several | - | (UCU_RS17270 or UCU_RS06545) or (UCU_RS06535 or UCU_RS17260) or (UCU_RS06540 or UCU_RS17275) or (UCU_RS19040 or UCU_RS07350 or UCU_RS19225 or UCU_RS17255 or UCU_RS09705 or UCU_RS11060 or UCU_RS06115 or UCU_RS14850 or UCU_RS06520 or UCU_RS17170 or UCU_RS18795) | -
L-alanyl-L-histidine transport via ABC system | L-alanyl-L-histidine [extracellular space] + ATP [cytosol] + Water [cytosol] → ADP [cytosol] + L-alanyl-L-histidine [cytosol] + proton [cytosol] + hydrogenphosphate [cytosol] | several | - | (UCU_RS06545 or UCU_RS17270) or (UCU_RS06535 or UCU_RS17260) or (UCU_RS06540 or UCU_RS17275) or (UCU_RS17255 or UCU_RS09705 or UCU_RS11060 or UCU_RS06115 or UCU_RS19040 or UCU_RS07350 or UCU_RS19225 or UCU_RS17170 or UCU_RS18795 or UCU_RS14850 or UCU_RS06520) | -
L-alanyl-L-leucine transport via ABC system | L-alanyl-L-leucine [extracellular space] + ATP [cytosol] + Water [cytosol] → ADP [cytosol] + L-alanyl-L-leucine [cytosol] + proton [cytosol] + hydrogenphosphate [cytosol] | several | - | (UCU_RS17270 or UCU_RS06545) or (UCU_RS17260 or UCU_RS06535) or (UCU_RS17275 or UCU_RS06540) or (UCU_RS06520 or UCU_RS14850 or UCU_RS17170 or UCU_RS18795 or UCU_RS19040 or UCU_RS07350 or UCU_RS19225 or UCU_RS11060 or UCU_RS06115 or UCU_RS17255 or UCU_RS09705) | -
Transport of Alanine via Pat4 | L-alanine [extracellular space] ⇌ L-alanine [cytosol] | several | - | 1158628.3.931.peg | -
L-alanyl-L-threonine transport via ABC system | L-alanyl-L-threonine [extracellular space] + ATP [cytosol] + Water [cytosol] → ADP [cytosol] + L-alanyl-L-threonine [cytosol] + proton [cytosol] + hydrogenphosphate [cytosol] | several | - | (UCU_RS17270 or UCU_RS06545) or (UCU_RS06535 or UCU_RS17260) or (UCU_RS06540 or UCU_RS17275) or (UCU_RS18795 or UCU_RS17170 or UCU_RS14850 or UCU_RS06520 or UCU_RS09705 or UCU_RS17255 or UCU_RS06115 or UCU_RS11060 or UCU_RS19225 or UCU_RS07350 or UCU_RS19040) | -
Allatoin transport in via proton symport | Allantoin [extracellular space] + proton [extracellular space] ⇌ Allantoin [cytosol] + proton [cytosol] | several | - | UCU_RS18060 or UCU_RS16770 | -
arbutin transport via PEP:Pyr PTS | Arbutin [extracellular space] + Phosphoenolpyruvate [cytosol] → Arbutin 6-phosphate [cytosol] + Pyruvate [cytosol] | several | - | (UCU_RS18485 or UCU_RS04265 or UCU_RS10170 or UCU_RS13105 or UCU_RS13970) and unknown gene and UCU_RS05630 and (UCU_RS04265 or UCU_RS18485 or UCU_RS10170 or UCU_RS13970 or UCU_RS13105) and (UCU_RS13970 or UCU_RS13105 or UCU_RS10170 or UCU_RS04265 or UCU_RS18485) | -
L-arabinose transport via ABC system | L-arabinose [extracellular space] + ATP [cytosol] + Water [cytosol] → ADP [cytosol] + L-arabinose [cytosol] + proton [cytosol] + hydrogenphosphate [cytosol] | several | 3.6.3.17 | (UCU_RS12740 and UCU_RS12735 and UCU_RS12730) or UCU_RS06675 | -
L-arginine transport via ABC system | L-arginine [extracellular space] + ATP [cytosol] + Water [cytosol] → ADP [cytosol] + L-arginine [cytosol] + proton [cytosol] + hydrogenphosphate [cytosol] | several | 3.6.3.21 | 1158628.3.721_30.peg | -
Y+Lat2 Utilized Transport | L-arginine [extracellular space] + Ornithine [cytosol] ⇌ L-arginine [cytosol] + Ornithine [extracellular space] | several | - | 1158628.3.89.peg | -
L arginine transport in via proton symport | L-arginine [extracellular space] + proton [extracellular space] → L-arginine [cytosol] + proton [cytosol] | several | - | - | -
arsenobetaine transport in via ABC system | Arsenobetaine [extracellular space] + ATP [cytosol] + Water [cytosol] → ADP [cytosol] + Arsenobetaine [cytosol] + proton [cytosol] + hydrogenphosphate [cytosol] | several | - | UCU_RS14165 and UCU_RS14165 and UCU_RS14160 | -
L-asparagine reversible transport via proton symport | L-asparagine [extracellular space] + proton [extracellular space] ⇌ L-asparagine [cytosol] + proton [cytosol] | several | - | - | -
L-aspartate reversible transport via proton symport | L-aspartate [extracellular space] + proton [extracellular space] ⇌ L-aspartate [cytosol] + proton [cytosol] | several | - | - | -
Transport of (R)-3-hydroxybutanoate [extraorganism-cytosol](passive) | (R)-3-hydroxybutyrate [extracellular space] ⇌ (R)-3-hydroxybutyrate [cytosol] | several | - | UCU_RS12915 | -
Calcium transport via proton antiport, irreversible | calcium(2+) [extracellular space] + proton [cytosol] → calcium(2+) [cytosol] + proton [extracellular space] | several | - | - | -
Cob(1)alamin transport via ABC system | ATP [cytosol] + Cob(I)alamin [extracellular space] + Water [cytosol] → ADP [cytosol] + Cob(I)alamin [cytosol] + proton [cytosol] + hydrogenphosphate [cytosol] | several | 3.6.3.33 | unknown gene and UCU_RS10325 and UCU_RS10315 and UCU_RS10320 | -
Cob(II)alamin transport via ABC system | ATP [cytosol] + Cob(II)alamin [extracellular space] + Water [cytosol] → ADP [cytosol] + Cob(II)alamin [cytosol] + proton [cytosol] + hydrogenphosphate [cytosol] | several | - | UCU_RS10325 and UCU_RS10315 and UCU_RS10320 | -
cadmium transport out via ABC system | ATP [cytosol] + Cadmium [cytosol] + Water [cytosol] → ADP [cytosol] + Cadmium [extracellular space] + proton [cytosol] + hydrogenphosphate [cytosol] | several | 3.6.3.3, 3.6.3.46 | UCU_RS14090 or UCU_RS05875 or UCU_RS06370 or UCU_RS09120 | -
cellobiose transport via PEPPyr PTS | cellobiose [extracellular space] + Phosphoenolpyruvate [cytosol] → 6-Phospho-beta-D-glucosyl-(1,4)-D-glucose [cytosol] + Pyruvate [cytosol] | several | - | (UCU_RS07060 and (UCU_RS07845 or UCU_RS06195 or UCU_RS11260 or UCU_RS09805 or UCU_RS07035 or UCU_RS04370 or UCU_RS07065)) or (UCU_RS07030 or UCU_RS07840 or UCU_RS07055 or UCU_RS10955) | -
L-cysteinylglycine transport via ABC system | ATP [cytosol] + L-cysteinylglycine [extracellular space] + Water [cytosol] → ADP [cytosol] + L-cysteinylglycine [cytosol] + proton [cytosol] + hydrogenphosphate [cytosol] | several | - | (UCU_RS06545 or UCU_RS17270) or (UCU_RS06535 or UCU_RS17260) or (UCU_RS06540 or UCU_RS17275) or (UCU_RS17170 or UCU_RS18795 or UCU_RS14850 or UCU_RS06520 or UCU_RS17255 or UCU_RS09705 or UCU_RS11060 or UCU_RS06115 or UCU_RS07350 or UCU_RS19040 or UCU_RS19225) | -
choline transport via ABC system | ATP [cytosol] + Choline [extracellular space] + Water [cytosol] → ADP [cytosol] + Choline [cytosol] + proton [cytosol] + hydrogenphosphate [cytosol] | several | - | UCU_RS06335 and UCU_RS06330 and UCU_RS06325 and UCU_RS06320 | -
Choline ABC transport | ATP [cytosol] + Choline sulfate [extracellular space] + Water [cytosol] → ADP [cytosol] + Choline sulfate [cytosol] + proton [cytosol] + hydrogenphosphate [cytosol] | several | - | UCU_RS06335 and UCU_RS06330 and UCU_RS06320 and UCU_RS06325 | -
citrate transport in via proton symport | Citrate [extracellular space] + proton [extracellular space] → Citrate [cytosol] + proton [cytosol] | several | - | - | -
CO2 Transporter via Diffusion | Carbon dioxide [extracellular space] ⇌ Carbon dioxide [cytosol] | several | - | - | -
cobalt transport in/out via permease (no H+) | Co2+ [cytosol] ⇌ Co2+ [extracellular space] | several | - | UCU_RS06905 | -
L-carnitine transport via ABC system | ATP [cytosol] + L-Carnitine [extracellular space] + Water [cytosol] → ADP [cytosol] + L-Carnitine [cytosol] + proton [cytosol] + hydrogenphosphate [cytosol] | several | - | UCU_RS06335 and UCU_RS06325 and UCU_RS06330 and UCU_RS06320 | -
cytosine transport in via proton symport | cytosine [extracellular space] + proton [extracellular space] → cytosine [cytosol] + proton [cytosol] | several | - | UCU_RS18060 | -
Crotono-betaine ABC transport | ATP [cytosol] + crotonobetaine [extracellular space] + Water [cytosol] → ADP [cytosol] + crotonobetaine [cytosol] + proton [cytosol] + hydrogenphosphate [cytosol] | several | - | UCU_RS14165 and UCU_RS14160 and UCU_RS14165 | -
L-cysteine reversible transport via proton symport | L-cysteine [extracellular space] + proton [extracellular space] ⇌ L-cysteine [cytosol] + proton [cytosol] | several | - | - | -
Gemcitabine (2,2-difluorodeoxycytidine) Purine nucleoside ABC transporter | ATP [cytosol] + Gemcitabine [extracellular space] + Water [cytosol] → ADP [cytosol] + Gemcitabine [cytosol] + proton [cytosol] + hydrogenphosphate [cytosol] | several | - | 1158628.3.153_22.peg or 1158628.3.154_22.peg or 1158628.3.155_23.peg or 1158628.3.156_24.peg or 1158628.3.157_25.peg | -
2,2-Difluorodeoxyuridine export | 2,2-Difluorodeoxyuridine [cytosol] → 2,2-Difluorodeoxyuridine [extracellular space] | several | - | 1158628.3.153_22.peg or 1158628.3.154_22.peg or 1158628.3.155_23.peg or 1158628.3.156_24.peg or 1158628.3.157_25.peg | -
L-Dopa/Dopamine antiport | L-dopa [extracellular space] + Dopamine [cytosol] ⇌ L-dopa [cytosol] + Dopamine [extracellular space] | several | - | 1158628.3.476.peg | -
L-Dopa/Dopamine antiport via Na+ and proton | L-dopa [extracellular space] + Dopamine [cytosol] + proton [cytosol] + Sodium [extracellular space] ⇌ L-dopa [cytosol] + Dopamine [extracellular space] + proton [extracellular space] + Sodium [cytosol] | several | - | 1158628.3.477.peg | -
Deoxyribose transport via ABC system | ATP [cytosol] + 2-deoxy-D-ribose [extracellular space] + Water [cytosol] → ADP [cytosol] + 2-deoxy-D-ribose [cytosol] + proton [cytosol] + hydrogenphosphate [cytosol] | several | - | unknown genes and UCU_RS16585 and unknown gene | -
Ethanolamine transport in via proton symport | Ethanolamine [extracellular space] + proton [extracellular space] → Ethanolamine [cytosol] + proton [cytosol] | several | - | UCU_RS10225 | -
ethanol reversible transport via proton symport | Ethanol [extracellular space] + proton [extracellular space] ⇌ Ethanol [cytosol] + proton [cytosol] | several | - | - | -
5-fluorocytosine transport via Faciliated Diffusion | 5-Fluorocytosine [extracellular space] ⇌ 5-Fluorocytosine [cytosol] | several | - | - | -
iron (II) transport via ABC system | ATP [cytosol] + Fe2+ [extracellular space] + Water [cytosol] → ADP [cytosol] + Fe2+ [cytosol] + proton [cytosol] + hydrogenphosphate [cytosol] | several | - | UCU_RS04985 | -
iron (III) transport via ABC system | ATP [cytosol] + Fe3+ [extracellular space] + Water [cytosol] → ADP [cytosol] + Fe3+ [cytosol] + proton [cytosol] + hydrogenphosphate [cytosol] | several | 3.6.3.30 | - | -
Ferrichrome transport via ABC module | ATP [cytosol] + Ferrichrome [extracellular space] + Water [cytosol] → ADP [cytosol] + Ferrichrome [cytosol] + proton [cytosol] + hydrogenphosphate [cytosol] | several | - | (UCU_RS17175 and (UCU_RS17185 or UCU_RS17190) and UCU_RS17180) or (UCU_RS19965 and unknown genes | -
Folate Transport by ABCa11 | ATP [cytosol] + Folate [cytosol] + Water [cytosol] → ADP [cytosol] + Folate [extracellular space] + proton [cytosol] + hydrogenphosphate [cytosol] | several | - | 1158628.3.767_25.peg | -
Folate secretion | Folate [cytosol] → Folate [extracellular space] | several | - | - | -
formate transport in via proton symport | Formate [extracellular space] + proton [extracellular space] ⇌ Formate [cytosol] + proton [cytosol] | several | - | UCU_RS17120 or UCU_RS09050 | -
D-fructose transport via PEP:Pyr PTS | D-Fructose [extracellular space] + Phosphoenolpyruvate [cytosol] → D-Fructose 1-phosphate [cytosol] + Pyruvate [cytosol] | several | - | (UCU_RS09730 or UCU_RS05660 or UCU_RS09740) and unknown gene and UCU_RS05630 and (UCU_RS09740 or UCU_RS05660 or UCU_RS09730) and (UCU_RS05660 or UCU_RS09735 or UCU_RS09730 or UCU_RS09740) | -
Transport of D-Fructose via Uniport | D-Fructose [extracellular space] ⇌ D-Fructose [cytosol] | several | - | - | -
Galactitol transport via PEP:Pyr PTS | galactitol [extracellular space] + Phosphoenolpyruvate [cytosol] → Galactitol 1-phosphate [cytosol] + Pyruvate [cytosol] | several | - | UCU_RS05630 and unknown genes | -
D-galactose transport via ABC system | ATP [cytosol] + D-Galactose [extracellular space] + Water [cytosol] → ADP [cytosol] + D-Galactose [cytosol] + proton [cytosol] + hydrogenphosphate [cytosol] | several | 3.6.3.17 | - | -
Galactose Transport (Uniport) | D-Galactose [extracellular space] ⇌ D-Galactose [cytosol] | several | - | - | -
D-glucosamine transport via PEP:Pyr PTS | D-Glucosamine [extracellular space] + Phosphoenolpyruvate [cytosol] → D-Glucosamine 6-phosphate [cytosol] + Pyruvate [cytosol] | several | - | unknown gene and UCU_RS05630 | -
gbbtn[c] ABC transport | ATP [cytosol] + gamma-butyrobetaine [extracellular space] + Water [cytosol] → ADP [cytosol] + gamma-butyrobetaine [cytosol] + proton [cytosol] + hydrogenphosphate [cytosol] | several | - | UCU_RS14165 and UCU_RS14160 and UCU_RS14165 | -
D-gluconate transport via proton symport, reversible | D-gluconate [extracellular space] + proton [extracellular space] ⇌ D-gluconate [cytosol] + proton [cytosol] | several | - | - | -
D-glucose transport via ABC system | ATP [cytosol] + D-glucose [extracellular space] + Water [cytosol] → ADP [cytosol] + D-glucose [cytosol] + proton [cytosol] + hydrogenphosphate [cytosol] | several | 3.6.3.17 | (UCU_RS12740 and UCU_RS12730 and UCU_RS12735) or UCU_RS06675 | -
D-glucose transport via PEP:Pyr PTS | D-glucose [extracellular space] + Phosphoenolpyruvate [cytosol] → D-Glucose 6-phosphate [cytosol] + Pyruvate [cytosol] | several | - | unknown genes and UCU_RS13370) or (UCU_RS05630 and unknown genes and UCU_RS13370) or ((UCU_RS18635 or UCU_RS06770) and (UCU_RS06770 or UCU_RS18635)) | -
L-glutamine transport via ABC system | ATP [cytosol] + L-glutamine [extracellular space] + Water [cytosol] → ADP [cytosol] + L-glutamine [cytosol] + proton [cytosol] + hydrogenphosphate [cytosol] | several | 3.6.3.21 | 1158628.3.1507_24.peg | -
L-glutamate transport via proton symport, reversible | L-glutamate [extracellular space] + proton [extracellular space] ⇌ L-glutamate [cytosol] + proton [cytosol] | several | - | UCU_RS04555 | -
Glycyl-L-asparagine transport via ABC system | ATP [cytosol] + Glycyl-L-asparagine [extracellular space] + Water [cytosol] → ADP [cytosol] + Glycyl-L-asparagine [cytosol] + proton [cytosol] + hydrogenphosphate [cytosol] | several | - | (UCU_RS17270 or UCU_RS06545) or (UCU_RS06535 or UCU_RS17260) or (UCU_RS17275 or UCU_RS06540) or (UCU_RS14850 or UCU_RS06520 or UCU_RS17170 or UCU_RS18795 or UCU_RS07350 or UCU_RS19040 or UCU_RS19225 or UCU_RS17255 or UCU_RS09705 or UCU_RS11060 or UCU_RS06115) | -
Glycyl-L-aspartate transport via ABC system | ATP [cytosol] + Glycyl-L-aspartate [extracellular space] + Water [cytosol] → ADP [cytosol] + Glycyl-L-aspartate [cytosol] + proton [cytosol] + hydrogenphosphate [cytosol] | several | - | (UCU_RS17270 or UCU_RS06545) or (UCU_RS06535 or UCU_RS17260) or (UCU_RS06540 or UCU_RS17275) or (UCU_RS06520 or UCU_RS14850 or UCU_RS18795 or UCU_RS17170 or UCU_RS19225 or UCU_RS19040 or UCU_RS07350 or UCU_RS06115 or UCU_RS11060 or UCU_RS09705 or UCU_RS17255) | -
Glycine betaine transport via ABC system | ATP [cytosol] + glycine betaine [extracellular space] + Water [cytosol] → ADP [cytosol] + glycine betaine [cytosol] + proton [cytosol] + hydrogenphosphate [cytosol] | several | - | (UCU_RS14165 and UCU_RS14165 and UCU_RS14160) or UCU_RS05450 or UCU_RS05455 or UCU_RS14160 | -
Gly-Cys ABC transporter | ATP [cytosol] + Gly-Cys [extracellular space] + Water [cytosol] → ADP [cytosol] + Gly-Cys [cytosol] + proton [cytosol] + hydrogenphosphate [cytosol] | several | - | (UCU_RS06545 or UCU_RS17270) or (UCU_RS06535 or UCU_RS17260) or (UCU_RS06540 or UCU_RS17275) or (UCU_RS06115 or UCU_RS11060 or UCU_RS17255 or UCU_RS09705 or UCU_RS19225 or UCU_RS07350 or UCU_RS19040 or UCU_RS18795 or UCU_RS17170 or UCU_RS06520 or UCU_RS14850) | -
Glycerol Transport via Channel | Glycerol [cytosol] ⇌ Glycerol [extracellular space] | several | - | UCU_RS11600 | -
Glycyl-L-glutamine transport via ABC system | ATP [cytosol] + Glycyl-L-glutamine [extracellular space] + Water [cytosol] → ADP [cytosol] + Glycyl-L-glutamine [cytosol] + proton [cytosol] + hydrogenphosphate [cytosol] | several | - | (UCU_RS06545 or UCU_RS17270) or (UCU_RS06535 or UCU_RS17260) or (UCU_RS17275 or UCU_RS06540) or (UCU_RS18795 or UCU_RS17170 or UCU_RS06520 or UCU_RS14850 or UCU_RS06115 or UCU_RS11060 or UCU_RS09705 or UCU_RS17255 or UCU_RS19225 or UCU_RS19040 or UCU_RS07350) | -
Glycyl-L-glutamate transport via ABC system | ATP [cytosol] + Glycyl-L-glutamate [extracellular space] + Water [cytosol] → ADP [cytosol] + Glycyl-L-glutamate [cytosol] + proton [cytosol] + hydrogenphosphate [cytosol] | several | - | (UCU_RS17270 or UCU_RS06545) or (UCU_RS17260 or UCU_RS06535) or (UCU_RS06540 or UCU_RS17275) or (UCU_RS09705 or UCU_RS17255 or UCU_RS11060 or UCU_RS06115 or UCU_RS07350 or UCU_RS19040 or UCU_RS19225 or UCU_RS17170 or UCU_RS18795 or UCU_RS14850 or UCU_RS06520) | -
Transport of Glycylleucine by the Apical Pept1 Amino Acid Transporters | Glycylleucine [extracellular space] + proton [extracellular space] → Glycylleucine [cytosol] + proton [cytosol] | several | - | (UCU_RS17270 or UCU_RS06545) or (UCU_RS17260 or UCU_RS06535) or (UCU_RS17275 or UCU_RS06540) or (UCU_RS06520 or UCU_RS14850 or UCU_RS18795 or UCU_RS17170 or UCU_RS19225 or UCU_RS19040 or UCU_RS07350 or UCU_RS06115 or UCU_RS11060 or UCU_RS09705 or UCU_RS17255) | -
Glycyl-L-methionine transport via ABC system | ATP [cytosol] + Glycyl-L-methionine [extracellular space] + Water [cytosol] → ADP [cytosol] + Glycyl-L-methionine [cytosol] + proton [cytosol] + hydrogenphosphate [cytosol] | several | - | (UCU_RS06545 or UCU_RS17270) or (UCU_RS17260 or UCU_RS06535) or (UCU_RS06540 or UCU_RS17275) or (UCU_RS17170 or UCU_RS18795 or UCU_RS14850 or UCU_RS06520 or UCU_RS09705 or UCU_RS17255 or UCU_RS11060 or UCU_RS06115 or UCU_RS07350 or UCU_RS19040 or UCU_RS19225) | -

Subsystem: Transport, extracellular